A KEGG organism pathway
Organism: Borreliella garinii SZ (Prokaryotes > Bacteria > Spirochaetota > Borreliella)
Derived from the reference map by orthology, which does not show that the pathway is active here.

[Reactions]
  Links Hydrogen sulfide and Sulfur. Hydrogen sulfide + NAD+ <=> Sulfur + NADH + H+ (R10419, EC 1.8.1.18). Catalysed by CoA-dependent NAD(P)H sulfur oxidoreductase: X921_00595.
  Links Hydrogen sulfide and Sulfur. Hydrogen sulfide + NADP+ <=> Sulfur + NADPH + H+ (R10438, EC 1.8.1.18). Catalysed by CoA-dependent NAD(P)H sulfur oxidoreductase: X921_00595.

Name of this pathway: Sulfur cycle - Borreliella garinii SZ
KEGG pathway bgs01320
Class: Pathway map

[Modules complete in this genome]
  Sulfur reduction, sulfur => sulfide (M00986)
